One subsystem of AGORA2 Haemophilus parainfluenzae T3T1, a genome-scale metabolic model of Haemophilus parainfluenzae T3T1, version 2.01: 6 reactions and 6 genes.
Reactions are grouped by the subsystem they have in other AGORA2 strains.

1. Fucokinase, EC 2.7.1.52
   ATP + L-fucose -> ADP + L-Fucose 1-phosphate + proton  (cytoplasm)
   Genes: g.3441.peg.1570

2. Mannose-6-Phosphate Isomerase, EC 5.3.1.8
   D-Mannose 6-phosphate <-> D-Fructose 6-phosphate  (cytoplasm)
   Genes: g.3441.peg.1824 or g.3441.peg.727

3. xylose isomerase, EC 5.3.1.5
   D-glucose <-> D-Fructose  (cytoplasm)
   Genes: g.3441.peg.2

4. Hexokinase (D-Fructose:ATP), EC 2.7.1.1, 2.7.1.4
   ATP + D-Fructose -> ADP + D-Fructose 6-phosphate + proton  (cytoplasm)

5. Ketohexokinase, EC 2.7.1.3
   ATP + D-Fructose -> ADP + D-Fructose 1-phosphate + proton  (cytoplasm)
   Genes: g.3441.peg.1375

6. D-Fructose 1-Phosphate D-Glyceraldehyde-3-Phosphate-Lyase, EC 4.1.2.13
   D-Fructose 1-phosphate <-> Dihydroxyacetone phosphate + D-Glyceraldehyde  (cytoplasm)
   Genes: g.3441.peg.1193

Genes: g.3441.peg.1193, g.3441.peg.1570, g.3441.peg.1375, g.3441.peg.1824, g.3441.peg.727, g.3441.peg.2

Subsystem: Fructose and mannose metabolism